Purine metabolism in Lactobacillus casei (strain BL23)
Subsystem of Path2Models BMID000000140353, a genome-scale metabolic model of Lactobacillus casei (strain BL23). It holds 76 reactions and 104 genes.
The model assigns no subsystems; reactions are grouped by the KEGG pathway of their KEGG reaction, so a group may be only a fragment of its pathway. Arrows are two-way because the pipeline did not curate directions.

1. ATP:pyruvate 2-O-phosphotransferase (MNXR4545_i), EC 2.7.1.40
   pyruvate + ATP <-> H(+) + ADP + phosphoenolpyruvate  (intracellular)
   Genes: LCABL_15850 or LCABL_08150 or MetaCyc_GCHL_1562_MONOMER

2. GTP:pyruvate 2-O-phosphotransferase (MNXR59149_i), EC 2.7.1.40
   H(+) + pyruvate + GTP <-> H(+) + GDP(2-) + phosphoenolpyruvate  (intracellular)
   Genes: LCABL_15850 or LCABL_08150

3. 2'-Deoxyguanosine 5'-diphosphate:oxidized-thioredoxin 2'-oxidoreductase (MNXR55888_i), EC 1.17.4.1
   thioredoxin + GDP(2-) <-> thioredoxin disulfide + H2O + dGDP  (intracellular)
   Genes: LCABL_16920 or LCABL_16930

4. ATP:dGMP phosphotransferase (MNXR55214_i), EC 2.7.4.12, 2.7.4.8
   dGDP + ADP <-> ATP + dGMP(2-)  (intracellular)
   Genes: LCABL_18440 or LCABL_21940

5. ATP:deoxyguanosine 5'-phosphotransferase (MNXR1527_i), EC 2.7.1.113, 2.7.1.74
   H(+) + dGMP(2-) + ADP <-> ATP + 2'-deoxyguanosine  (intracellular)
   Genes: MetaCyc_GCHL_1402_MONOMER

6. Deoxyguanosine:orthophosphate ribosyltransferase (MNXR4525_i), EC 2.4.2.1, 2.4.2.4
   guanine + 2-deoxy-alpha-D-ribose 1-phosphate(2-) <-> 2'-deoxyguanosine + phosphate  (intracellular)
   Genes: LCABL_02760

7. ATP:dGDP phosphotransferase (MNXR55762_i), EC 2.7.4.6
   H(+) + ATP + dGDP <-> dGTP(3-) + ADP  (intracellular)
   Genes: LCABL_08150 or LCABL_15850 or MetaCyc_GCHL_799_MONOMER

8. 2'-Deoxyguanosine 5'-triphosphate:oxydized-thioredoxin 2'-oxidoreductase (MNXR4647_i), EC 1.17.4.2
   thioredoxin + GTP <-> thioredoxin disulfide + H2O + dGTP(3-)  (intracellular)
   Genes: LCABL_01220 or LCABL_24690

9. Deoxyguanosine 5'-triphosphate:DNA deoxynucleotidyltransferase (DNA-directed) (MNXR14583_i), EC 2.7.7.7
   diphosphate(3-) + DNA <-> dGTP(3-) + DNA  (intracellular)
   Genes: LCABL_00020 or LCABL_11660 or LCABL_15520 or LCABL_15830 or LCABL_17910 or LCABL_19280 or LCABL_24390 or LCABL_24450

10. dGTP:pyruvate 2-O-phosphotransferase (MNXR59293_i), EC 2.7.1.40
   pyruvate + dGTP(3-) <-> H(+) + dGDP + phosphoenolpyruvate  (intracellular)
   Genes: LCABL_15850 or LCABL_08150

11. dATP:pyruvate 2-O-phosphotransferase (MNXR59224_i), EC 2.7.1.40
   pyruvate + dATP <-> H(+) + dADP + phosphoenolpyruvate  (intracellular)
   Genes: LCABL_15850 or LCABL_08150

12. ATP:dADP phosphotransferase (MNXR55765_i), EC 2.7.4.6
   ATP + dADP <-> dATP + ADP  (intracellular)
   Genes: LCABL_08150 or LCABL_15850 or MetaCyc_GCHL_799_MONOMER

13. 2'-Deoxyadenosine 5'-triphosphate:oxydized-thioredoxin 2'-oxidoreductase (MNXR4645_i), EC 1.17.4.2
   thioredoxin + ATP <-> thioredoxin disulfide + H2O + dATP  (intracellular)
   Genes: LCABL_01220 or LCABL_24690

14. Deoxyadenosine 5'-triphosphate:DNA deoxynucleotidyltransferase (DNA-directed) (MNXR14582_i), EC 2.7.7.7
   diphosphate(3-) + DNA <-> dATP + DNA  (intracellular)
   Genes: LCABL_00020 or LCABL_11660 or LCABL_15520 or LCABL_15830 or LCABL_17910 or LCABL_19280 or LCABL_24390 or LCABL_24450

15. 2'-Deoxyadenosine 5'-diphosphate:oxidized-thioredoxin 2'-oxidoreductase (MNXR55886_i), EC 1.17.4.1
   thioredoxin + ADP <-> thioredoxin disulfide + H2O + dADP  (intracellular)
   Genes: LCABL_16920 or LCABL_16930 or MetaCyc_GCHL_1669_MONOMER or MetaCyc_GCHL_1670_MONOMER

16. ATP:dAMP phosphotransferase (MNXR55198_i), EC 2.7.4.11, 2.7.4.3
   dADP + ADP <-> ATP + dAMP  (intracellular)
   Genes: LCABL_26500

17. IMP:L-aspartate ligase (GDP-forming) (MNXR54990_i), EC 6.3.4.4
   H(+) + IMP(2-) + L-aspartate(1-) + GTP <-> 2 H(+) + GDP(2-) + N(6)-(1,2-dicarboxylatoethyl)-AMP(4-) + phosphate  (intracellular)
   Genes: LCABL_01130 or MetaCyc_GCHL_108_MONOMER

18. N6-(1,2-dicarboxyethyl)AMP AMP-lyase (fumarate-forming) (MNXR514_i), EC 4.3.2.2
   AMP + fumarate(2-) <-> N(6)-(1,2-dicarboxylatoethyl)-AMP(4-)  (intracellular)
   Genes: LCABL_12800 or MetaCyc_GCHL_1260_MONOMER

19. ATP:GMP phosphotransferase (MNXR55568_i), EC 2.7.4.8
   H(+) + GMP(3-) + ATP <-> GDP(2-) + ADP  (intracellular)
   Genes: LCABL_18440 or LCABL_21940 or MetaCyc_GCHL_1821_MONOMER or MetaCyc_GCHL_2165_MONOMER

20. ATP:GDP phosphotransferase (MNXR55757_i), EC 2.7.4.6, 2.7.4.8
   H(+) + GTP + ADP <-> ATP + GDP(2-)  (intracellular)
   Genes: LCABL_08150 or LCABL_15850 or MetaCyc_GCHL_799_MONOMER

21. GTP phosphohydrolase (MNXR55786_i), EC 3.6.1.15, 3.6.1.3, 3.6.1.5, 3.6.5.-, 3.6.5.1, 3.6.5.2, 3.6.5.3, 3.6.5.4, 3.6.5.5, 3.6.5.6, 3.6.5.n1
   H(+) + H2O + GTP <-> H(+) + GDP(2-) + phosphate  (intracellular)
   Genes: MetaCyc_GCHL_1549_MONOMER or MetaCyc_GCHL_1813_MONOMER

22. guanosine-3',5'-bis(diphosphate) 3'-diphosphohydrolase (MNXR55843_i), EC 3.1.7.2
   H(+) + guanosine 3',5'-bis(diphosphate) + H2O <-> diphosphate(3-) + GDP(2-)  (intracellular)
   Genes: MetaCyc_GCHL_1731_MONOMER

23. 5-phosphoribosylamine:diphosphate phospho-alpha-D-ribosyltransferase (glutamate-amidating) (MNXR55597_i), EC 2.4.2.14
   H2O + L-glutamine zwitterion + 5-phosphoribosyl diphosphate <-> diphosphate(3-) + 5-phosphonato-D-ribosylaminium(1-) + L-glutamate  (intracellular)
   Genes: LCABL_19690 or MetaCyc_GCHL_1945_MONOMER

24. Xanthosine-5'-phosphate:L-glutamine amido-ligase (AMP-forming) (MNXR32727_i), EC 6.3.4.1, 6.3.5.2
   H2O + 5'-xanthylate(2-) + ATP + L-glutamine zwitterion <-> 2 H(+) + diphosphate(3-) + GMP(3-) + AMP + L-glutamate  (intracellular)
   Genes: LCABL_21540 or MetaCyc_GCHL_2126_MONOMER or MetaCyc_GCHL_2379_MONOMER

25. 5'-Phosphoribosylformylglycinamide:L-glutamine amido-ligase (ADP-forming) (MNXR55855_i), EC 6.3.5.3
   H2O + ATP + L-glutamine zwitterion + N(2)-formyl-N(1)-(5-phospho-D-ribosyl)glycinamide(2-) <-> H(+) + 2-(Formamido)-N1-(5-prime-phosphoribosyl)acetamidine + ADP + L-glutamate + phosphate  (intracellular)
   Genes: LCABL_19700 or LCABL_19710 or LCABL_19720 or MetaCyc_GCHL_1946_MONOMER or MetaCyc_GCHL_1947_MONOMER

26. 2-(Formamido)-N1-(5-phosphoribosyl)acetamidine cyclo-ligase (ADP-forming) (MNXR55853_i), EC 6.3.3.1
   H(+) + ATP + 2-(Formamido)-N1-(5-prime-phosphoribosyl)acetamidine <-> H(+) + 5-amino-1-(5-phosphonato-D-ribosyl)imidazol-3-ium + ADP + phosphate  (intracellular)
   Genes: LCABL_19680 or MetaCyc_GCHL_1944_MONOMER

27. 5-amino-1-(5-phospho-D-ribosyl)imidazole:carbon-dioxide ligase (ADP-forming) (MNXR590_i), EC 6.3.4.18
   2 H(+) + 5-carboxylatoamino-1-(5-O-phosphonato-D-ribosyl)imidazole(3-) + ADP + phosphate <-> ATP + 5-amino-1-(5-phosphonato-D-ribosyl)imidazol-3-ium + bicarbonate  (intracellular)
   Genes: LCABL_12790 or LCABL_19740 or MetaCyc_GCHL_1950_MONOMER

28. 1-(5-phospho-D-ribosyl)-5-amino-4-imidazolecarboxylate carboxy-lyase (MNXR592_i), EC 4.1.1.21
   2 H(+) + 5-amino-1-(5-phosphonato-D-ribosyl)imidazole-4-carboxylate <-> CO(2) + 5-amino-1-(5-phosphonato-D-ribosyl)imidazol-3-ium  (intracellular)
   Genes: MetaCyc_GCHL_1259_MONOMER or MetaCyc_GCHL_1950_MONOMER or MetaCyc_GCHL_1951_MONOMER

29. R04732 (MNXR56368_i), EC 4.1.1.-
   H(+) + CO(2) + 4-aminoimidazole <-> H(+) + 5-Amino-4-imidazole carboxylate  (intracellular)

30. R04857 (MNXR56136_i), EC 3.5.3.-
   H(+) + H(+) + H2O + 4-ureido-5-imidazole carboxylate <-> CO(2) + NH4(+) + 5-Amino-4-imidazole carboxylate  (intracellular)

31. Deoxyadenosine aminohydrolase (MNXR1403_i), EC 3.5.4.17, 3.5.4.4
   H(+) + H2O + 2'-deoxyadenosine <-> NH4(+) + 2'-deoxyinosine  (intracellular)
   Genes: LCABL_23880 or MetaCyc_GCHL_2357_MONOMER

32. Deoxyinosine:orthophosphate ribosyltransferase (MNXR4527_i), EC 2.4.2.1, 2.4.2.4
   hypoxanthine + 2-deoxy-alpha-D-ribose 1-phosphate(2-) <-> phosphate + 2'-deoxyinosine  (intracellular)
   Genes: LCABL_02760

33. Adenosine aminohydrolase (MNXR466_i), EC 3.5.4.4
   H(+) + H2O + adenosine <-> NH4(+) + inosine  (intracellular)
   Genes: LCABL_23880 or MetaCyc_GCHL_2357_MONOMER

34. inosine:phosphate alpha-D-ribosyltransferase (MNXR4526_i), EC 2.4.2.1, 2.4.2.15, 2.4.2.44
   hypoxanthine + alpha-D-ribose 1-phosphate(2-) <-> inosine + phosphate  (intracellular)
   Genes: LCABL_02760

35. inosine-5'-phosphate:NADP+ oxidoreductase (aminating) (MNXR2787_i), EC 1.6.6.8, 1.7.1.7
   2 H(+) + GMP(3-) + NADPH <-> IMP(2-) + NH4(+) + NADP(+)  (intracellular)
   Genes: LCABL_10240 or MetaCyc_GCHL_1005_MONOMER

36. IMP:NAD+ oxidoreductase (MNXR3100_i), EC 1.1.1.205
   H(+) + NADH(2-) + 5'-xanthylate(2-) <-> IMP(2-) + H2O + NAD(+)  (intracellular)
   Genes: LCABL_02060 or MetaCyc_GCHL_201_MONOMER

37. IMP:diphosphate phospho-D-ribosyltransferase (MNXR55640_i), EC 2.4.2.8
   hypoxanthine + 5-phosphoribosyl diphosphate <-> diphosphate(3-) + IMP(2-)  (intracellular)
   Genes: LCABL_27080 or MetaCyc_GCHL_1257_MONOMER or MetaCyc_GCHL_2673_MONOMER

38. IMP 1,2-hydrolase (decyclizing) (MNXR3099_i), EC 2.1.2.3, 3.5.4.10
   IMP(2-) + H2O <-> 5-formamido-1-(5-phospho-D-ribosyl)imidazole-4-carboxamide(2-)  (intracellular)
   Genes: LCABL_19660 or MetaCyc_GCHL_1942_MONOMER

39. 10-Formyltetrahydrofolate:5'-phosphoribosyl-5-amino-4-imidazolecarboxamide formyltransferase (MNXR588_i), EC 2.1.2.3
   10-formyltetrahydrofolate(2-) + 5-amino-1-(5-phospho-D-ribosyl)imidazole-4-carboxamide(2-) <-> 5-formamido-1-(5-phospho-D-ribosyl)imidazole-4-carboxamide(2-) + (6S)-5,6,7,8-tetrahydrofolate  (intracellular)
   Genes: LCABL_19660 or LCABL_16830 or LCABL_19670 or MetaCyc_GCHL_1942_MONOMER

40. 5-formaminoimidazole-4-carboxamide-1-beta-D-ribofuranosyl 5'-monophosphate synthetase (MNXR589_i), EC 6.3.4.-
   ATP + 5-amino-1-(5-phospho-D-ribosyl)imidazole-4-carboxamide(2-) + formate <-> 5-formamido-1-(5-phospho-D-ribosyl)imidazole-4-carboxamide(2-) + ADP + phosphate  (intracellular)
   Genes: LCABL_19660

41. 10-Formyltetrahydrofolate:5'-phosphoribosylglycinamide formyltransferase (MNXR2551_i), EC 2.1.2.2
   H(+) + N(2)-formyl-N(1)-(5-phospho-D-ribosyl)glycinamide(2-) + (6S)-5,6,7,8-tetrahydrofolate <-> 10-formyltetrahydrofolate(2-) + N(1)-(5-phospho-D-ribosyl)glycinamide(1-)  (intracellular)
   Genes: LCABL_19670 or LCABL_16830 or LCABL_19660 or MetaCyc_GCHL_1943_MONOMER

42. 5-Phospho-D-ribosylamine:glycine ligase (ADP-forming) (MNXR4421_i), EC 6.3.4.13
   H(+) + N(1)-(5-phospho-D-ribosyl)glycinamide(1-) + ADP + phosphate <-> glycine + ATP + 5-phosphonato-D-ribosylaminium(1-)  (intracellular)
   Genes: LCABL_19650 or MetaCyc_GCHL_1941_MONOMER

43. 5-Formiminotetrahydrofolate:glycine N-formiminotransferase (MNXR6198_i), EC 2.1.2.4
   glycine + 5-formimidoyltetrahydrofolate(2-) <-> N-formimidoylglycine zwitterion + (6S)-5,6,7,8-tetrahydrofolate  (intracellular)
   Genes: MetaCyc_GCHL_1236_MONOMER

44. 5'-Inosinate phosphoribohydrolase (MNXR56494_i), EC 3.2.2.12
   hypoxanthine + D-ribose 5-phosphate <-> IMP(2-) + H2O  (intracellular)
   Genes: LCABL_27080

45. ATP:polynucleotide adenylyltransferase (MNXR59150_i), EC 2.7.7.19, 2.7.7.48, 2.7.7.6
   ATP + A 3'-phosphopolynucleotide <-> diphosphate(3-) + A 3'-phosphopolynucleotide  (intracellular)
   Genes: LCABL_18430 or LCABL_26450 or LCABL_26800 or LCABL_26820 or LCABL_27400

46. GTP:RNA guanylyltransferase (DNA-directed) (MNXR59156_i), EC 2.7.7.48, 2.7.7.6
   A 3'-phosphopolynucleotide + GTP <-> diphosphate(3-) + A 3'-phosphopolynucleotide  (intracellular)
   Genes: LCABL_18430 or LCABL_26450 or LCABL_26800 or LCABL_26820 or LCABL_27400

47. AMP:diphosphate phospho-D-ribosyltransferase (MNXR54984_i), EC 2.4.2.7, 2.4.2.8
   adenine + 5-phosphoribosyl diphosphate <-> diphosphate(3-) + AMP  (intracellular)
   Genes: LCABL_17710 or MetaCyc_GCHL_1748_MONOMER

48. Xanthosine-5'-phosphate:ammonia ligase (AMP-forming) (MNXR2788_i), EC 6.3.4.1, 6.3.5.2
   2 H(+) + diphosphate(3-) + GMP(3-) + AMP <-> NH4(+) + 5'-xanthylate(2-) + ATP  (intracellular)
   Genes: LCABL_21540 or MetaCyc_GCHL_2126_MONOMER

49. Guanine aminohydrolase (MNXR2844_i), EC 3.5.4.3
   H(+) + H2O + guanine <-> NH4(+) + 9H-xanthine  (intracellular)
   Genes: MetaCyc_GCHL_1335_MONOMER

50. Xanthosine:orthophosphate ribosyltransferase (MNXR4528_i), EC 2.4.2.-, 2.4.2.1
   9H-xanthine + alpha-D-ribose 1-phosphate(2-) <-> xanthosine + phosphate  (intracellular)
   Genes: LCABL_02760 or MetaCyc_GCHL_268_MONOMER

51. Xanthosine 5'-phosphate phosphohydrolase (MNXR3872_i), EC 3.1.3.5
   H2O + 5'-xanthylate(2-) <-> xanthosine + phosphate  (intracellular)

52. XMP:pyrophosphate phosphoribosyltransferase (MNXR56050_i), EC 2.4.2.22, 2.4.2.8
   9H-xanthine + 5-phosphoribosyl diphosphate <-> diphosphate(3-) + 5'-xanthylate(2-)  (intracellular)
   Genes: LCABL_27080 or LCABL_12770 or MetaCyc_GCHL_1257_MONOMER

53. GMP:diphosphate 5-phospho-alpha-D-ribosyltransferase (MNXR55611_i), EC 2.4.2.22, 2.4.2.7, 2.4.2.8
   guanine + 5-phosphoribosyl diphosphate <-> diphosphate(3-) + GMP(3-)  (intracellular)
   Genes: LCABL_27080 or LCABL_12770 or LCABL_17710 or MetaCyc_GCHL_1257_MONOMER or MetaCyc_GCHL_2673_MONOMER

54. Guanosine 5'-monophosphate phosphohydrolase (MNXR3882_i), EC 3.1.3.1, 3.1.3.2, 3.1.3.25, 3.1.3.31, 3.1.3.5, 3.1.3.6, 3.6.1.11
   guanosine + phosphate <-> GMP(3-) + H2O  (intracellular)

55. 1-(5'-Phosphoribosyl)-5-amino-4-imidazolecarboxamide:pyrophosphate phosphoribosyltransferase (MNXR54985_i), EC 2.4.2.7
   5-phosphoribosyl diphosphate + 5-amino-4-imidazolecarboxyamide <-> diphosphate(3-) + 5-amino-1-(5-phospho-D-ribosyl)imidazole-4-carboxamide(2-)  (intracellular)
   Genes: LCABL_17710

56. 1-(5'-Phosphoribosyl)-5-amino-4-(N-succinocarboxamide)-imidazole AMP-lyase (MNXR515_i), EC 4.3.2.2
   (2S)-2-[5-amino-1-(5-O-phosphonato-beta-D-ribosyl)imidazole-4-carboxamido]succinate <-> 5-amino-1-(5-phospho-D-ribosyl)imidazole-4-carboxamide(2-) + fumarate(2-)  (intracellular)
   Genes: LCABL_12800 or MetaCyc_GCHL_1260_MONOMER

57. R02141 (MNXR56288_i), EC 3.5.2.-
   H(+) + 4-ureido-5-imidazole carboxylate <-> 9H-xanthine + H2O  (intracellular)

58. hypoxanthine:NAD+ oxidoreductase (MNXR3054_i), EC 1.1.1.204, 1.17.1.4
   H2O + hypoxanthine + NAD(+) <-> H(+) + NADH(2-) + 9H-xanthine  (intracellular)

59. ATP:D-ribose-5-phosphate diphosphotransferase (MNXR55861_i), EC 2.7.6.1
   H(+) + AMP + 5-phosphoribosyl diphosphate <-> ATP + D-ribose 5-phosphate  (intracellular)
   Genes: LCABL_27500 or LCABL_31000 or MetaCyc_GCHL_2715_MONOMER or MetaCyc_GCHL_3063_MONOMER

60. D-Ribose 1,5-phosphomutase (MNXR55844_i), EC 5.4.2.2, 5.4.2.7
   alpha-D-ribose 1-phosphate(2-) <-> D-ribose 5-phosphate  (intracellular)
   Genes: LCABL_02750 or LCABL_25260 or LCABL_10630 or MetaCyc_GCHL_267_MONOMER or MetaCyc_GCHL_2495_MONOMER

61. ADP-ribose ribophosphohydrolase (MNXR54983_i), EC 3.6.1.-, 3.6.1.13, 3.6.1.21, 3.6.1.53
   H2O + ADP-D-ribose <-> 2 H(+) + AMP + D-ribose 5-phosphate  (intracellular)
   Genes: LCABL_15170 or LCABL_16600 or MetaCyc_GCHL_1637_MONOMER or MetaCyc_GCHL_2284_MONOMER or MetaCyc_GCHL_2988_MONOMER or MetaCyc_GCHL_1494_MONOMER

62. 1-(5-Phosphoribosyl)-5-amino-4-carboxyimidazole:L-aspartate ligase (ADP-forming) (MNXR4425_i), EC 6.3.2.6
   H(+) + (2S)-2-[5-amino-1-(5-O-phosphonato-beta-D-ribosyl)imidazole-4-carboxamido]succinate + ADP + phosphate <-> ATP + L-aspartate(1-) + 5-amino-1-(5-phosphonato-D-ribosyl)imidazole-4-carboxylate  (intracellular)
   Genes: LCABL_19730 or MetaCyc_GCHL_1949_MONOMER

63. 5-carboxyamino-1-(5-phospho-D-ribosyl)imidazole carboxymutase (MNXR591_i), EC 5.4.99.18
   5-amino-1-(5-phosphonato-D-ribosyl)imidazole-4-carboxylate <-> 5-carboxylatoamino-1-(5-O-phosphonato-D-ribosyl)imidazole(3-)  (intracellular)
   Genes: LCABL_19750 or MetaCyc_GCHL_1951_MONOMER

64. ATP:ADP phosphatransferase (MNXR883_i), EC 2.4.2.12, 2.7.4.6, 3.6.4.10
   ATP + ADP <-> ATP + ADP  (intracellular)
   Genes: LCABL_08150 or LCABL_15850

65. ATP:AMP phosphotransferase (MNXR479_i), EC 2.7.4.3
   AMP + ATP <-> 2 ADP  (intracellular)
   Genes: LCABL_26500 or MetaCyc_GCHL_2617_MONOMER

66. ATP:IDP phosphotransferase (MNXR55766_i), EC 2.7.4.6
   H(+) + ATP + IDP <-> ITP(3-) + ADP  (intracellular)
   Genes: LCABL_08150

67. Adenosine:phosphate alpha-D-ribosyltransferase (MNXR4522_i), EC 2.4.2.1, 2.4.2.28
   adenosine + phosphate <-> adenine + alpha-D-ribose 1-phosphate(2-)  (intracellular)
   Genes: LCABL_02760

68. Deoxyadenosine:orthophosphate ribosyltransferase (MNXR4523_i), EC 2.4.2.1, 2.4.2.4
   adenine + 2-deoxy-alpha-D-ribose 1-phosphate(2-) <-> 2'-deoxyadenosine + phosphate  (intracellular)
   Genes: LCABL_02760

69. Adenosine ribohydrolase (MNXR56080_i), EC 3.2.2.1, 3.2.2.7, 3.2.2.8
   H2O + adenosine <-> adenine + beta-D-ribose  (intracellular)
   Genes: LCABL_02760

70. guanosine:phosphate alpha-D-ribosyltransferase (MNXR4524_i), EC 2.4.2.1, 2.4.2.15
   guanine + alpha-D-ribose 1-phosphate(2-) <-> guanosine + phosphate  (intracellular)
   Genes: LCABL_02760 or MetaCyc_GCHL_268_MONOMER

71. guanosine 3'-diphosphate 5'-triphosphate 5'-phosphohydrolase (MNXR55609_i), EC 3.6.1.11, 3.6.1.40
   2 H(+) + guanosine 3',5'-bis(diphosphate) + phosphate <-> H(+) + guanosine 3'-diphosphate 5'-triphosphate + H2O  (intracellular)
   Genes: LCABL_27810 or LCABL_27830

72. ATP:GTP 3'-diphosphotransferase (MNXR55610_i), EC 2.7.6.5
   H(+) + AMP + guanosine 3'-diphosphate 5'-triphosphate <-> ATP + GTP  (intracellular)
   Genes: LCABL_10150 or LCABL_17540 or MetaCyc_GCHL_1731_MONOMER

73. 2',3'-Cyclic GMP 3'-nucleotidohydrolase (MNXR37_i), EC 3.1.4.16
   H2O + 2',3'-cyclic GMP <-> H(+) + 3'-GMP  (intracellular)
   Genes: LCABL_15800

74. 2',3'-Cyclic AMP 3'-nucleotidohydrolase (MNXR36_i), EC 3.1.4.16
   H2O + 2',3'-cyclic AMP <-> H(+) + 3'-AMP  (intracellular)
   Genes: LCABL_15800

75. ATP:dIDP phosphotransferase (MNXR55758_i), EC 2.7.4.6
   dIDP + ATP <-> dITP + ADP  (intracellular)
   Genes: LCABL_08150

76. ATP phosphohydrolase (MNXR892_i), EC 3.6.3.6
   H2O + ATP <-> H(+) + ADP + phosphate  (intracellular)
   Genes: MetaCyc_GCHL_756_MONOMER or MetaCyc_GCHL_3013_MONOMER or MetaCyc_GCHL_3020_MONOMER or MetaCyc_GCHL_3076_MONOMER

Genes: LCABL_15850, LCABL_08150, MetaCyc_GCHL_1562_MONOMER, LCABL_27500, LCABL_31000, MetaCyc_GCHL_2715_MONOMER, MetaCyc_GCHL_3063_MONOMER, LCABL_02750, LCABL_25260, LCABL_10630, MetaCyc_GCHL_267_MONOMER, MetaCyc_GCHL_2495_MONOMER, LCABL_16920, LCABL_16930, LCABL_19690, MetaCyc_GCHL_1945_MONOMER, LCABL_19650, MetaCyc_GCHL_1941_MONOMER, LCABL_19670, LCABL_16830, LCABL_19660, MetaCyc_GCHL_1943_MONOMER, LCABL_19680, MetaCyc_GCHL_1944_MONOMER, MetaCyc_GCHL_1942_MONOMER, LCABL_12800, MetaCyc_GCHL_1260_MONOMER, LCABL_19730, MetaCyc_GCHL_1949_MONOMER, LCABL_18430, LCABL_26450, LCABL_26800, LCABL_26820, LCABL_27400, LCABL_01220, LCABL_24690, LCABL_00020, LCABL_11660, LCABL_15520, LCABL_15830, LCABL_17910, LCABL_19280, LCABL_24390, LCABL_24450, MetaCyc_GCHL_799_MONOMER, MetaCyc_GCHL_1669_MONOMER, MetaCyc_GCHL_1670_MONOMER, LCABL_26500, MetaCyc_GCHL_2617_MONOMER, LCABL_01130, MetaCyc_GCHL_108_MONOMER, LCABL_17710, MetaCyc_GCHL_1748_MONOMER, LCABL_23880, MetaCyc_GCHL_2357_MONOMER, LCABL_02760, MetaCyc_GCHL_268_MONOMER, LCABL_10240, MetaCyc_GCHL_1005_MONOMER, LCABL_02060, MetaCyc_GCHL_201_MONOMER, LCABL_21540, MetaCyc_GCHL_2126_MONOMER, MetaCyc_GCHL_2379_MONOMER, LCABL_27080, MetaCyc_GCHL_1257_MONOMER, MetaCyc_GCHL_2673_MONOMER, LCABL_12770, LCABL_18440, LCABL_21940, MetaCyc_GCHL_1821_MONOMER, MetaCyc_GCHL_2165_MONOMER, LCABL_27810, LCABL_27830, LCABL_10150, LCABL_17540, MetaCyc_GCHL_1731_MONOMER, LCABL_19700, LCABL_19710, LCABL_19720, MetaCyc_GCHL_1946_MONOMER, MetaCyc_GCHL_1947_MONOMER, LCABL_15800, LCABL_15170, LCABL_16600, MetaCyc_GCHL_1637_MONOMER, MetaCyc_GCHL_2284_MONOMER, MetaCyc_GCHL_2988_MONOMER, MetaCyc_GCHL_1494_MONOMER, LCABL_12790, LCABL_19740, MetaCyc_GCHL_1950_MONOMER, LCABL_19750, MetaCyc_GCHL_1951_MONOMER, MetaCyc_GCHL_1549_MONOMER, MetaCyc_GCHL_1813_MONOMER, MetaCyc_GCHL_1259_MONOMER, MetaCyc_GCHL_1402_MONOMER, MetaCyc_GCHL_1335_MONOMER, MetaCyc_GCHL_1236_MONOMER, MetaCyc_GCHL_756_MONOMER, MetaCyc_GCHL_3013_MONOMER, MetaCyc_GCHL_3020_MONOMER, MetaCyc_GCHL_3076_MONOMER